Transport in Lacticaseibacillus casei (part 1 of 2)
Subsystem of Lactobacillus casei strain Lbs2 (Tjmoutinho/Lactobacillus), a genome-scale metabolic model of Lacticaseibacillus casei. It holds 112 reactions and 125 genes.
The model file names no subsystems; reactions are grouped by the subsystem or pathway that their identifiers have in BiGG, VMH, KEGG or MetaCyc, so a group may be only a fragment of its pathway.

1. hydrogenase (ubiquinone-8: 2 protons) (rxn10118_c), EC 1.18.99.1
   2 H+ [cytosol] + H2 [cytosol] + Ubiquinone-8 [cytosol] → 2 H+ [extracellular] + Ubiquinol-8 [cytosol]
   Genes: 1582__SBML_DOT!SBML_DOT__peg_._2406 or 1582__SBML_DOT!SBML_DOT__peg_._2407 or 1582__SBML_DOT!SBML_DOT__peg_._2410 or 1582__SBML_DOT!SBML_DOT__peg_._997

2. L-methionine R-oxide transport via ABC system (rxn05614_c)
   H2O [cytosol] + ATP [cytosol] + L-methionine R-oxide [extracellular] → ADP [cytosol] + Phosphate [cytosol] + H+ [cytosol] + L-methionine R-oxide [cytosol]
   Genes: (1582__SBML_DOT!SBML_DOT__peg_._382 or 1582__SBML_DOT!SBML_DOT__peg_._388) and 1582__SBML_DOT!SBML_DOT__peg_._383

3. Lead (Pb+2) ABC transporter (rxn10344_c)
   H2O [cytosol] + ATP [cytosol] + Pb [cytosol] → ADP [cytosol] + Phosphate [cytosol] + H+ [cytosol] + Pb [extracellular]
   Genes: 1582__SBML_DOT!SBML_DOT__peg_._1289 or 1582__SBML_DOT!SBML_DOT__peg_._2343 or 1582__SBML_DOT!SBML_DOT__peg_._3020 or 1582__SBML_DOT!SBML_DOT__peg_._574 or 1582__SBML_DOT!SBML_DOT__peg_._575

4. glycine transport in/out via proton symport (rxn05582_c), EC 2.A.3.1.-
   Glycine [extracellular] + H+ [extracellular] ⇌ Glycine [cytosol] + H+ [cytosol]
   Genes: 1582__SBML_DOT!SBML_DOT__peg_._1079 or 1582__SBML_DOT!SBML_DOT__peg_._328

5. oligopeptide-transporting ATPase (rxn05542_c), EC 3.6.3.23, 3.A.1.5.-
   H2O [cytosol] + ATP [cytosol] + L-alanylglycine [extracellular] → ADP [cytosol] + Phosphate [cytosol] + H+ [cytosol] + L-alanylglycine [cytosol]
   Genes: (1582__SBML_DOT!SBML_DOT__peg_._2007 or 1582__SBML_DOT!SBML_DOT__peg_._2616) or (1582__SBML_DOT!SBML_DOT__peg_._2005 or 1582__SBML_DOT!SBML_DOT__peg_._2604) or (1582__SBML_DOT!SBML_DOT__peg_._2006 or 1582__SBML_DOT!SBML_DOT__peg_._2617) or (1582__SBML_DOT!SBML_DOT__peg_._1119 or 1582__SBML_DOT!SBML_DOT__peg_._1770 or 1582__SBML_DOT!SBML_DOT__peg_._2001 or 1582__SBML_DOT!SBML_DOT__peg_._2002 or 1582__SBML_DOT!SBML_DOT__peg_._431)

6. Dipeptide transport via ABC system (ala-thr) (rxn05545_c), EC 3.A.1.5.-
   H2O [cytosol] + ATP [cytosol] + ala-L-Thr-L [extracellular] → ADP [cytosol] + Phosphate [cytosol] + H+ [cytosol] + ala-L-Thr-L [cytosol]
   Genes: (1582__SBML_DOT!SBML_DOT__peg_._2007 or 1582__SBML_DOT!SBML_DOT__peg_._2616) or (1582__SBML_DOT!SBML_DOT__peg_._2005 or 1582__SBML_DOT!SBML_DOT__peg_._2604) or (1582__SBML_DOT!SBML_DOT__peg_._2006 or 1582__SBML_DOT!SBML_DOT__peg_._2617) or (1582__SBML_DOT!SBML_DOT__peg_._1119 or 1582__SBML_DOT!SBML_DOT__peg_._1770 or 1582__SBML_DOT!SBML_DOT__peg_._2001 or 1582__SBML_DOT!SBML_DOT__peg_._2002 or 1582__SBML_DOT!SBML_DOT__peg_._431)

7. Dipeptide transport via ABC system (ala-glu) (rxn05541_c), EC 3.A.1.5.-
   H2O [cytosol] + ATP [cytosol] + ala-L-glu-L [extracellular] → ADP [cytosol] + Phosphate [cytosol] + H+ [cytosol] + ala-L-glu-L [cytosol]
   Genes: (1582__SBML_DOT!SBML_DOT__peg_._2007 or 1582__SBML_DOT!SBML_DOT__peg_._2616) or (1582__SBML_DOT!SBML_DOT__peg_._2005 or 1582__SBML_DOT!SBML_DOT__peg_._2604) or (1582__SBML_DOT!SBML_DOT__peg_._2006 or 1582__SBML_DOT!SBML_DOT__peg_._2617) or (1582__SBML_DOT!SBML_DOT__peg_._1119 or 1582__SBML_DOT!SBML_DOT__peg_._1770 or 1582__SBML_DOT!SBML_DOT__peg_._2001 or 1582__SBML_DOT!SBML_DOT__peg_._2002 or 1582__SBML_DOT!SBML_DOT__peg_._431)

8. salicin transport via PEP:Pyr PTS (rxn05647_c)
   Phosphoenolpyruvate [cytosol] + Salicin [extracellular] ⇌ Pyruvate [cytosol] + Salicin-6P [cytosol]
   Genes: (1582__SBML_DOT!SBML_DOT__peg_._2541 or 1582__SBML_DOT!SBML_DOT__peg_._871) and (1582__SBML_DOT!SBML_DOT__peg_._2586 or 1582__SBML_DOT!SBML_DOT__peg_._2643) and (1582__SBML_DOT!SBML_DOT__peg_._2586 or 1582__SBML_DOT!SBML_DOT__peg_._2643) and (1582__SBML_DOT!SBML_DOT__peg_._2586 or 1582__SBML_DOT!SBML_DOT__peg_._2643)

9. D-glucosamine transport via PEP:Pyr PTS (rxn05569_c)
   Phosphoenolpyruvate [cytosol] + GLUM [extracellular] ⇌ Pyruvate [cytosol] + D-Glucosamine phosphate [cytosol]
   Genes: 1582__SBML_DOT!SBML_DOT__peg_._2541 or 1582__SBML_DOT!SBML_DOT__peg_._871

10. D-fructose transport via PEP:Pyr PTS (rxn05560_c)
   Phosphoenolpyruvate [cytosol] + D-Fructose [extracellular] ⇌ Pyruvate [cytosol] + D-fructose-1-phosphate [cytosol]
   Genes: (1582__SBML_DOT!SBML_DOT__peg_._2541 or 1582__SBML_DOT!SBML_DOT__peg_._871) and (1582__SBML_DOT!SBML_DOT__peg_._697 or 1582__SBML_DOT!SBML_DOT__peg_._699) and (1582__SBML_DOT!SBML_DOT__peg_._697 or 1582__SBML_DOT!SBML_DOT__peg_._699) and (1582__SBML_DOT!SBML_DOT__peg_._697 or 1582__SBML_DOT!SBML_DOT__peg_._699)

11. mannitol transport via PEP:Pyr PTS (rxn05617_c)
   Phosphoenolpyruvate [cytosol] + D-Mannitol [extracellular] ⇌ Pyruvate [cytosol] + D-mannitol-1-phosphate [cytosol]
   Genes: (1582__SBML_DOT!SBML_DOT__peg_._2541 or 1582__SBML_DOT!SBML_DOT__peg_._871) and 1582__SBML_DOT!SBML_DOT__peg_._3486 and 1582__SBML_DOT!SBML_DOT__peg_._3486 and 1582__SBML_DOT!SBML_DOT__peg_._3488

12. maltose transport via PEP:Pyr PTS (rxn05607_c)
   Phosphoenolpyruvate [cytosol] + Maltose [extracellular] ⇌ Pyruvate [cytosol] + maltose-6-phosphate [cytosol]
   Genes: (1582__SBML_DOT!SBML_DOT__peg_._2541 or 1582__SBML_DOT!SBML_DOT__peg_._871) and 1582__SBML_DOT!SBML_DOT__peg_._2190 and 1582__SBML_DOT!SBML_DOT__peg_._2190

13. sucrose transport via PEP:Pyr PTS (rxn05655_c)
   Phosphoenolpyruvate [cytosol] + Sucrose [extracellular] ⇌ Pyruvate [cytosol] + 6-Phosphosucrose [cytosol]
   Genes: (1582__SBML_DOT!SBML_DOT__peg_._2541 or 1582__SBML_DOT!SBML_DOT__peg_._871) and 1582__SBML_DOT!SBML_DOT__peg_._2735 and 1582__SBML_DOT!SBML_DOT__peg_._2735

14. Galactitol transport via PEP:Pyr PTS (rxn05567_c)
   Phosphoenolpyruvate [cytosol] + Dulcose [extracellular] ⇌ Pyruvate [cytosol] + Galactitol 1-phosphate [cytosol]
   Genes: (1582__SBML_DOT!SBML_DOT__peg_._1113 or 1582__SBML_DOT!SBML_DOT__peg_._12) and (1582__SBML_DOT!SBML_DOT__peg_._2541 or 1582__SBML_DOT!SBML_DOT__peg_._871)

15. N-Acetyl-D-glucosamine transport via PEP:Pyr PTS (rxn05485_c)
   Phosphoenolpyruvate [cytosol] + N-Acetyl-D-glucosamine [extracellular] ⇌ Pyruvate [cytosol] + N-Acetyl-D-glucosamine 6-phosphate [cytosol]
   Genes: 1582__SBML_DOT!SBML_DOT__peg_._2541 or 1582__SBML_DOT!SBML_DOT__peg_._871

16. arbutin transport via PEP:Pyr PTS (rxn05501_c)
   Phosphoenolpyruvate [cytosol] + Ursin [extracellular] ⇌ Pyruvate [cytosol] + Arbutin-6P [cytosol]
   Genes: (1582__SBML_DOT!SBML_DOT__peg_._2541 or 1582__SBML_DOT!SBML_DOT__peg_._871) and (1582__SBML_DOT!SBML_DOT__peg_._2586 or 1582__SBML_DOT!SBML_DOT__peg_._2643) and (1582__SBML_DOT!SBML_DOT__peg_._2586 or 1582__SBML_DOT!SBML_DOT__peg_._2643) and (1582__SBML_DOT!SBML_DOT__peg_._2586 or 1582__SBML_DOT!SBML_DOT__peg_._2643)

17. Lactose transport via PEP:Pyr PTS (rxn10865_c)
   Phosphoenolpyruvate [cytosol] + LACT [extracellular] ⇌ Pyruvate [cytosol] + Lactose-6-phosphate [cytosol]
   Genes: 1582__SBML_DOT!SBML_DOT__peg_._1490 or 1582__SBML_DOT!SBML_DOT__peg_._1500 or 1582__SBML_DOT!SBML_DOT__peg_._1490

18. D-sorbitol transport via PEP:Pyr PTS (rxn10184_c)
   Phosphoenolpyruvate [cytosol] + Sorbitol [extracellular] ⇌ Pyruvate [cytosol] + Sorbitol 6-phosphate [cytosol]
   Genes: (1582__SBML_DOT!SBML_DOT__peg_._2541 or 1582__SBML_DOT!SBML_DOT__peg_._871) and 1582__SBML_DOT!SBML_DOT__peg_._2068 and 1582__SBML_DOT!SBML_DOT__peg_._2070

19. D-mannose transport via PEP:Pyr PTS (rxn05610_c)
   Phosphoenolpyruvate [cytosol] + D-Mannose [extracellular] ⇌ Pyruvate [cytosol] + D-mannose-6-phosphate [cytosol]
   Genes: 1582__SBML_DOT!SBML_DOT__peg_._211 or ((1582__SBML_DOT!SBML_DOT__peg_._210 or 1582__SBML_DOT!SBML_DOT__peg_._684) and (1582__SBML_DOT!SBML_DOT__peg_._2541 or 1582__SBML_DOT!SBML_DOT__peg_._871) and (1582__SBML_DOT!SBML_DOT__peg_._3224 or 1582__SBML_DOT!SBML_DOT__peg_._685) and 1582__SBML_DOT!SBML_DOT__peg_._685)

20. D-glucose transport via PEP:Pyr PTS (rxn05226_c)
   D-Glucose [extracellular] + Phosphoenolpyruvate [cytosol] ⇌ Pyruvate [cytosol] + D-glucose-6-phosphate [cytosol]
   Genes: ((1582__SBML_DOT!SBML_DOT__peg_._1475 or 1582__SBML_DOT!SBML_DOT__peg_._1478) and (1582__SBML_DOT!SBML_DOT__peg_._1475 or 1582__SBML_DOT!SBML_DOT__peg_._1478)) or ((1582__SBML_DOT!SBML_DOT__peg_._1475 or 1582__SBML_DOT!SBML_DOT__peg_._1478) and (1582__SBML_DOT!SBML_DOT__peg_._1475 or 1582__SBML_DOT!SBML_DOT__peg_._1478) and (1582__SBML_DOT!SBML_DOT__peg_._2541 or 1582__SBML_DOT!SBML_DOT__peg_._871)) or (1582__SBML_DOT!SBML_DOT__peg_._2190 and 1582__SBML_DOT!SBML_DOT__peg_._2190)

21. trehalose transport via PEP:Pyr PTS (rxn02005_c)
   Phosphoenolpyruvate [cytosol] + TRHL [extracellular] ⇌ Pyruvate [cytosol] + Trehalose 6-phosphate [cytosol]
   Genes: (1582__SBML_DOT!SBML_DOT__peg_._2541 or 1582__SBML_DOT!SBML_DOT__peg_._871) and 1582__SBML_DOT!SBML_DOT__peg_._2141 and 1582__SBML_DOT!SBML_DOT__peg_._2141

22. cellobiose transport via PEP:Pyr PTS (rxn05518_c)
   Phosphoenolpyruvate [cytosol] + CELB [extracellular] ⇌ Pyruvate [cytosol] + cellobiose 6-phoshate [cytosol]
   Genes: ((1582__SBML_DOT!SBML_DOT__peg_._17 or 1582__SBML_DOT!SBML_DOT__peg_._1988 or 1582__SBML_DOT!SBML_DOT__peg_._2209) and (1582__SBML_DOT!SBML_DOT__peg_._1992 or 1582__SBML_DOT!SBML_DOT__peg_._221 or 1582__SBML_DOT!SBML_DOT__peg_._24)) or (1582__SBML_DOT!SBML_DOT__peg_._1766 or 1582__SBML_DOT!SBML_DOT__peg_._222 or 1582__SBML_DOT!SBML_DOT__peg_._23 or 1582__SBML_DOT!SBML_DOT__peg_._3656)

23. Cadmium-translocating P-type ATPase (rxn05516_c), EC 3.6.3.3, 3.6.3.46, 3.A.3.-.-
   H2O [cytosol] + ATP [cytosol] + Cd2+ [cytosol] → ADP [cytosol] + Phosphate [cytosol] + H+ [cytosol] + Cd2+ [extracellular]
   Genes: 1582__SBML_DOT!SBML_DOT__peg_._1289 or 1582__SBML_DOT!SBML_DOT__peg_._2343 or 1582__SBML_DOT!SBML_DOT__peg_._3020 or 1582__SBML_DOT!SBML_DOT__peg_._574 or 1582__SBML_DOT!SBML_DOT__peg_._575

24. ATP phosphohydrolase (glycerol-3-phosphate-importing) (rxn05158_c), EC 3.6.3.20, 7.6.2.j
   H2O [cytosol] + ATP [cytosol] + Glycerol-3-phosphate [extracellular] → ADP [cytosol] + Phosphate [cytosol] + H+ [cytosol] + Glycerol-3-phosphate [cytosol]
   Genes: 1582__SBML_DOT!SBML_DOT__peg_._2573 or 1582__SBML_DOT!SBML_DOT__peg_._2570 or (1582__SBML_DOT!SBML_DOT__peg_._2571 or 1582__SBML_DOT!SBML_DOT__peg_._2572)

25. glycerol-3-phosphate transport in via proton symport (rxn05578_c)
   H+ [extracellular] + Glycerol-3-phosphate [extracellular] ⇌ H+ [cytosol] + Glycerol-3-phosphate [cytosol]
   Genes: 1582__SBML_DOT!SBML_DOT__peg_._1083

26. H2Ot5 (rxn05319_c)
   H2O [cytosol] → H2O [extracellular]

27. oligopeptide-transporting ATPase (rxn05539_c), EC 3.6.3.23, 3.A.1.5.-
   H2O [cytosol] + ATP [cytosol] + Cys-Gly [extracellular] → ADP [cytosol] + Phosphate [cytosol] + H+ [cytosol] + Cys-Gly [cytosol]
   Genes: (1582__SBML_DOT!SBML_DOT__peg_._2007 or 1582__SBML_DOT!SBML_DOT__peg_._2616) or (1582__SBML_DOT!SBML_DOT__peg_._2005 or 1582__SBML_DOT!SBML_DOT__peg_._2604) or (1582__SBML_DOT!SBML_DOT__peg_._2006 or 1582__SBML_DOT!SBML_DOT__peg_._2617) or (1582__SBML_DOT!SBML_DOT__peg_._1119 or 1582__SBML_DOT!SBML_DOT__peg_._1770 or 1582__SBML_DOT!SBML_DOT__peg_._2001 or 1582__SBML_DOT!SBML_DOT__peg_._2002 or 1582__SBML_DOT!SBML_DOT__peg_._431)

28. D-gluconate transport via proton symport, reversible (rxn05571_c)
   H+ [extracellular] + GLCN [extracellular] ⇌ H+ [cytosol] + GLCN [cytosol]
   Genes: 1582__SBML_DOT!SBML_DOT__peg_._3444

29. Ammonia transport via diffusion (rxn05466_c)
   NH3 [extracellular] ⇌ NH3 [cytosol]
   Genes: 1582__SBML_DOT!SBML_DOT__peg_._3682

30. arginine/ornithine antiporter (rxn10131_c)
   L-Arginine [extracellular] + Ornithine [cytosol] ⇌ L-Arginine [cytosol] + Ornithine [extracellular]
   Genes: 1582__SBML_DOT!SBML_DOT__peg_._577

31. hexanesulfonate transport via ABC system (rxn05585_c)
   H2O [cytosol] + ATP [cytosol] + hexanesulfonate [extracellular] → ADP [cytosol] + Phosphate [cytosol] + H+ [cytosol] + hexanesulfonate [cytosol]
   Genes: 1582__SBML_DOT!SBML_DOT__peg_._1896

32. iron (II) transport via ABC system (rxn05555_c)
   H2O [cytosol] + ATP [cytosol] + Fe2+ [extracellular] → ADP [cytosol] + Phosphate [cytosol] + H+ [cytosol] + Fe2+ [cytosol]
   Genes: 1582__SBML_DOT!SBML_DOT__peg_._1880 or 1582__SBML_DOT!SBML_DOT__peg_._3245

33. oligopeptide-transporting ATPase (rxn05535_c), EC 3.6.3.23, 3.A.1.5.-
   H2O [cytosol] + ATP [cytosol] + Gly-Met [extracellular] → ADP [cytosol] + Phosphate [cytosol] + H+ [cytosol] + Gly-Met [cytosol]
   Genes: (1582__SBML_DOT!SBML_DOT__peg_._2007 or 1582__SBML_DOT!SBML_DOT__peg_._2616) or (1582__SBML_DOT!SBML_DOT__peg_._2005 or 1582__SBML_DOT!SBML_DOT__peg_._2604) or (1582__SBML_DOT!SBML_DOT__peg_._2006 or 1582__SBML_DOT!SBML_DOT__peg_._2617) or (1582__SBML_DOT!SBML_DOT__peg_._1119 or 1582__SBML_DOT!SBML_DOT__peg_._1770 or 1582__SBML_DOT!SBML_DOT__peg_._2001 or 1582__SBML_DOT!SBML_DOT__peg_._2002 or 1582__SBML_DOT!SBML_DOT__peg_._431)

34. phosphate-transporting ATPase (rxn05145_c), EC 3.6.3.27, 3.A.1.7.-, 7.3.2.1
   H2O [cytosol] + ATP [cytosol] + Phosphate [extracellular] ⇌ ADP [cytosol] + 2 Phosphate [cytosol] + H+ [cytosol]
   Genes: (1582__SBML_DOT!SBML_DOT__peg_._1006 or 1582__SBML_DOT!SBML_DOT__peg_._1407 or 1582__SBML_DOT!SBML_DOT__peg_._1408 or 1582__SBML_DOT!SBML_DOT__peg_._2093) and (1582__SBML_DOT!SBML_DOT__peg_._1007 or 1582__SBML_DOT!SBML_DOT__peg_._1409) and (1582__SBML_DOT!SBML_DOT__peg_._1008 or 1582__SBML_DOT!SBML_DOT__peg_._1410) and (1582__SBML_DOT!SBML_DOT__peg_._1411 or 1582__SBML_DOT!SBML_DOT__peg_._2752 or 1582__SBML_DOT!SBML_DOT__peg_._989)

35. nonpolar-amino-acid-transporting ATPase (rxn05219_c), EC 3.6.3.22
   H2O [cytosol] + ATP [cytosol] + L-Methionine [extracellular] → ADP [cytosol] + Phosphate [cytosol] + L-Methionine [cytosol] + H+ [cytosol]
   Genes: (1582__SBML_DOT!SBML_DOT__peg_._382 or 1582__SBML_DOT!SBML_DOT__peg_._388) and 1582__SBML_DOT!SBML_DOT__peg_._383

36. cytochrome oxidase bo3 (ubiquinol-8: 2.5 protons) (rxn10113_c)
   0.5 O2 [cytosol] + 2.5 H+ [cytosol] + Ubiquinol-8 [cytosol] → H2O [cytosol] + 2.5 H+ [extracellular] + Ubiquinone-8 [cytosol]
   Genes: (1582__SBML_DOT!SBML_DOT__peg_._2406 or 1582__SBML_DOT!SBML_DOT__peg_._2407 or 1582__SBML_DOT!SBML_DOT__peg_._2410 or 1582__SBML_DOT!SBML_DOT__peg_._997) and (1582__SBML_DOT!SBML_DOT__peg_._2406 or 1582__SBML_DOT!SBML_DOT__peg_._2407 or 1582__SBML_DOT!SBML_DOT__peg_._998)

37. Choline ABC transport (rxn05184_c)
   H2O [cytosol] + ATP [cytosol] + Choline sulfate [extracellular] → ADP [cytosol] + Phosphate [cytosol] + H+ [cytosol] + Choline sulfate [cytosol]
   Genes: 1582__SBML_DOT!SBML_DOT__peg_._2348

38. zinc transport via ABC system (rxn05150_c), EC 3.A.1.15.-, 7.2.2.s
   H2O [cytosol] + ATP [cytosol] + Zn2+ [extracellular] → ADP [cytosol] + Phosphate [cytosol] + Zn2+ [cytosol] + H+ [cytosol]
   Genes: 1582__SBML_DOT!SBML_DOT__peg_._1226

39. choline transport via ABC system (rxn05159_c)
   H2O [cytosol] + ATP [cytosol] + Choline [extracellular] → ADP [cytosol] + Phosphate [cytosol] + H+ [cytosol] + Choline [cytosol]
   Genes: 1582__SBML_DOT!SBML_DOT__peg_._2348

40. oligopeptide-transporting ATPase (rxn05533_c), EC 3.6.3.23, 3.A.1.5.-
   H2O [cytosol] + ATP [cytosol] + ala-L-asp-L [extracellular] → ADP [cytosol] + Phosphate [cytosol] + H+ [cytosol] + ala-L-asp-L [cytosol]
   Genes: (1582__SBML_DOT!SBML_DOT__peg_._2007 or 1582__SBML_DOT!SBML_DOT__peg_._2616) or (1582__SBML_DOT!SBML_DOT__peg_._2005 or 1582__SBML_DOT!SBML_DOT__peg_._2604) or (1582__SBML_DOT!SBML_DOT__peg_._2006 or 1582__SBML_DOT!SBML_DOT__peg_._2617) or (1582__SBML_DOT!SBML_DOT__peg_._1119 or 1582__SBML_DOT!SBML_DOT__peg_._1770 or 1582__SBML_DOT!SBML_DOT__peg_._2001 or 1582__SBML_DOT!SBML_DOT__peg_._2002 or 1582__SBML_DOT!SBML_DOT__peg_._431)

41. melibiose transport in via symport (rxn05612_c)
   H+ [extracellular] + Melibiose [extracellular] ⇌ H+ [cytosol] + Melibiose [cytosol]
   Genes: 1582__SBML_DOT!SBML_DOT__peg_._2416

42. ethanesulfonate transport via ABC system (rxn05552_c)
   H2O [cytosol] + ATP [cytosol] + ethanesulfonate [extracellular] → ADP [cytosol] + Phosphate [cytosol] + H+ [cytosol] + ethanesulfonate [cytosol]
   Genes: 1582__SBML_DOT!SBML_DOT__peg_._1896

43. ATP phosphohydrolase (taurine-importing) (rxn05172_c), EC 3.6.3.36, 3.A.1.17.-
   H2O [cytosol] + ATP [cytosol] + Taurine [extracellular] → ADP [cytosol] + Phosphate [cytosol] + H+ [cytosol] + Taurine [cytosol]
   Genes: 1582__SBML_DOT!SBML_DOT__peg_._1896

44. Gly-Phe ABC transporters (rxn12850_c), EC 3.A.1.5.-
   H2O [cytosol] + ATP [cytosol] + Gly-Phe [extracellular] → ADP [cytosol] + Phosphate [cytosol] + H+ [cytosol] + Gly-Phe [cytosol]
   Genes: (1582__SBML_DOT!SBML_DOT__peg_._2007 or 1582__SBML_DOT!SBML_DOT__peg_._2616) or (1582__SBML_DOT!SBML_DOT__peg_._2005 or 1582__SBML_DOT!SBML_DOT__peg_._2604) or (1582__SBML_DOT!SBML_DOT__peg_._2006 or 1582__SBML_DOT!SBML_DOT__peg_._2617) or (1582__SBML_DOT!SBML_DOT__peg_._1119 or 1582__SBML_DOT!SBML_DOT__peg_._1770 or 1582__SBML_DOT!SBML_DOT__peg_._2001 or 1582__SBML_DOT!SBML_DOT__peg_._2002 or 1582__SBML_DOT!SBML_DOT__peg_._431)

45. D-serine transport via proton symport (rxn05649_c), EC 2.A.3.1.-
   H+ [extracellular] + D-Serine [extracellular] ⇌ H+ [cytosol] + D-Serine [cytosol]
   Genes: 1582__SBML_DOT!SBML_DOT__peg_._1079 or 1582__SBML_DOT!SBML_DOT__peg_._328

46. SERt2 (rxn05307_c), EC 2.A.42.-.-
   L-Serine [extracellular] + H+ [extracellular] ⇌ L-Serine [cytosol] + H+ [cytosol]
   Genes: 1582__SBML_DOT!SBML_DOT__peg_._1079 or 1582__SBML_DOT!SBML_DOT__peg_._328

47. D-methionine transport via ABC system (rxn05183_c), EC 7.4.2.j
   H2O [cytosol] + ATP [cytosol] + D-Methionine [extracellular] → ADP [cytosol] + Phosphate [cytosol] + H+ [cytosol] + D-Methionine [cytosol]
   Genes: (1582__SBML_DOT!SBML_DOT__peg_._382 or 1582__SBML_DOT!SBML_DOT__peg_._388) and 1582__SBML_DOT!SBML_DOT__peg_._383

48. Butyro-betaine ABC transport (rxn05193_c)
   H2O [cytosol] + ATP [cytosol] + Butyro-betaine [extracellular] → ADP [cytosol] + Phosphate [cytosol] + H+ [cytosol] + Butyro-betaine [cytosol]
   Genes: (1582__SBML_DOT!SBML_DOT__peg_._2683 or 1582__SBML_DOT!SBML_DOT__peg_._65) and (1582__SBML_DOT!SBML_DOT__peg_._2684 or 1582__SBML_DOT!SBML_DOT__peg_._64) and (1582__SBML_DOT!SBML_DOT__peg_._2685 or 1582__SBML_DOT!SBML_DOT__peg_._64)

49. Gly-Cys ABC transporters (rxn12848_c), EC 3.A.1.5.-
   H2O [cytosol] + ATP [cytosol] + Gly-Cys [extracellular] → ADP [cytosol] + Phosphate [cytosol] + H+ [cytosol] + Gly-Cys [cytosol]
   Genes: (1582__SBML_DOT!SBML_DOT__peg_._2007 or 1582__SBML_DOT!SBML_DOT__peg_._2616) or (1582__SBML_DOT!SBML_DOT__peg_._2005 or 1582__SBML_DOT!SBML_DOT__peg_._2604) or (1582__SBML_DOT!SBML_DOT__peg_._2006 or 1582__SBML_DOT!SBML_DOT__peg_._2617) or (1582__SBML_DOT!SBML_DOT__peg_._1119 or 1582__SBML_DOT!SBML_DOT__peg_._1770 or 1582__SBML_DOT!SBML_DOT__peg_._2001 or 1582__SBML_DOT!SBML_DOT__peg_._2002 or 1582__SBML_DOT!SBML_DOT__peg_._431)

50. Xanthine ion-coupled transport (rxn05202_c), EC 2.A.40.-.-
   H+ [extracellular] + XAN [extracellular] ⇌ H+ [cytosol] + XAN [cytosol]
   Genes: 1582__SBML_DOT!SBML_DOT__peg_._2596

51. oligopeptide-transporting ATPase (rxn05547_c), EC 3.6.3.23, 3.A.1.5.-
   H2O [cytosol] + ATP [cytosol] + Gly-Gln [extracellular] → ADP [cytosol] + Phosphate [cytosol] + H+ [cytosol] + Gly-Gln [cytosol]
   Genes: (1582__SBML_DOT!SBML_DOT__peg_._2007 or 1582__SBML_DOT!SBML_DOT__peg_._2616) or (1582__SBML_DOT!SBML_DOT__peg_._2005 or 1582__SBML_DOT!SBML_DOT__peg_._2604) or (1582__SBML_DOT!SBML_DOT__peg_._2006 or 1582__SBML_DOT!SBML_DOT__peg_._2617) or (1582__SBML_DOT!SBML_DOT__peg_._1119 or 1582__SBML_DOT!SBML_DOT__peg_._1770 or 1582__SBML_DOT!SBML_DOT__peg_._2001 or 1582__SBML_DOT!SBML_DOT__peg_._2002 or 1582__SBML_DOT!SBML_DOT__peg_._431)